Aminoacyl-tRNA biosynthesis in Homo sapiens
Subsystem of Generic genome-scale metabolic model of Homo sapiens (saracardoso/Metabolic_Models), a genome-scale metabolic model of Homo sapiens. It holds 20 reactions and 20 genes.

- ATP + tRNA(tyr) + tyrosine → AMP + L-tyrosyl-tRNA(tyr) + PPi in the cytosol. HMR_5130 (EC 6.1.1.1), encoded by YARS1.
- alanine + ATP + tRNA(ala) → AMP + L-alanyl-tRNA(ala) + PPi in the cytosol. HMR_5131 (EC 6.1.1.7), encoded by AARS1.
- arginine + ATP + tRNA(arg) → AMP + L-arginyl-tRNA(arg) + PPi in the cytosol. HMR_5132 (EC 6.1.1.19), encoded by RARS1.
- asparagine + ATP + tRNA(asn) → AMP + L-asparaginyl-tRNA(asn) + PPi in the cytosol. HMR_5133 (EC 6.1.1.22), encoded by NARS1.
- aspartate + ATP + tRNA(asp) → AMP + L-aspartyl-tRNA(asp) + PPi in the cytosol. HMR_5134 (EC 6.1.1.12), encoded by DARS1.
- ATP + cysteine + tRNA(cys) → AMP + L-cysteinyl-tRNA(cys) + PPi in the cytosol. HMR_5135 (EC 6.1.1.16), encoded by CARS1.
- ATP + glutamine + tRNA(gln) → AMP + L-glutaminyl-tRNA(gln) + PPi in the cytosol. HMR_5136 (EC 6.1.1.18), encoded by QARS1.
- ATP + glutamate + tRNA(glu) → AMP + L-glutamyl-tRNA(glu) + PPi in the cytosol. HMR_5137 (EC 6.1.1.17), encoded by EPRS1.
- ATP + glycine + tRNA(gly) → AMP + glycyl-tRNA(gly) + PPi in the cytosol. HMR_5138 (EC 6.1.1.14), encoded by GARS1.
- ATP + histidine + tRNA(his) → AMP + L-histidyl-tRNA(his) + PPi in the cytosol. HMR_5139 (EC 6.1.1.21), encoded by HARS1.
- ATP + isoleucine + tRNA(ile) → AMP + L-isoleucyl-tRNA(ile) + PPi in the cytosol. HMR_5140 (EC 6.1.1.5), encoded by IARS1.
- ATP + leucine + tRNA(leu) → AMP + L-leucyl-tRNA(leu) + PPi in the cytosol. HMR_5141 (EC 6.1.1.4), encoded by LARS1.
- ATP + lysine + tRNA(lys) → AMP + L-lysyl-tRNA(lys) + PPi in the cytosol. HMR_5142 (EC 6.1.1.6), encoded by KARS1.
- ATP + methionine + tRNA(met) → AMP + L-methionyl-tRNA(met) + PPi in the cytosol. HMR_5143 (EC 6.1.1.10), encoded by MARS1.
- ATP + phenylalanine + tRNA(phe) → AMP + L-phenylalanyl-tRNA(phe) + PPi in the cytosol. HMR_5145 (EC 6.1.1.20), encoded by FARSB and FARSA.
- ATP + proline + tRNA(pro) → AMP + L-prolyl-tRNA(pro) + PPi in the cytosol. HMR_5146 (EC 6.1.1.15), encoded by EPRS1.
- ATP + serine + tRNA(ser) → AMP + L-seryl-tRNA(ser) + PPi in the cytosol. HMR_5147 (EC 6.1.1.11), encoded by SARS1.
- ATP + threonine + tRNA(thr) → AMP + L-threonyl-tRNA(thr) + PPi in the cytosol. HMR_5148 (EC 6.1.1.3), encoded by TARS1.
- ATP + tRNA(trp) + tryptophan → AMP + L-tryptophanyl-tRNA(trp) + PPi in the cytosol. HMR_5149 (EC 6.1.1.2), encoded by WARS1.
- ATP + tRNA(val) + valine → AMP + L-valyl-tRNA(val) + PPi in the cytosol. HMR_5150 (EC 6.1.1.9), encoded by VARS1.